D-Glutamine and D-glutamate metabolism in [Acinetobacter] sp. N54.MGS-139 / Proteobacteria bacterium CAG:139 (metagenomic species pangenome msp_0202)
Subsystem of Gut microbiome atlas model msp_0202, a genome-scale metabolic model of [Acinetobacter] sp. N54.MGS-139 / Proteobacteria bacterium CAG:139 (metagenomic species pangenome msp_0202). It holds 3 reactions.
The model file names no subsystems; reactions are grouped by the subsystem or pathway that their identifiers have in BiGG, VMH, KEGG or MetaCyc, so a group may be only a fragment of its pathway.

reaction | equation | compartment | EC | gene rule | PMID
rxn00193: L-Glutamate racemase | L-Glutamate ⇌ D-Glutamate | cytosol | 5.1.1.3 | - | -
rxn02008: UDP-N-acetylmuramoyl-L-alanine:D-glutamate ligase(ADP-forming) | ATP + D-Glutamate + UDP-N-acetylmuramoyl-L-alanine → ADP + Phosphate + H+ + UDP-N-acetylmuramoyl-L-alanyl-D-glutamate | cytosol | 6.3.2.9 | - | -
rxn02286: UDP-N-acetylmuramate:L-alanine ligase (ADP-forming) | ATP + L-Alanine + UDP-MurNAc → ADP + Phosphate + H+ + UDP-N-acetylmuramoyl-L-alanine | cytosol | 6.3.2.8 | - | -